HS (PaulineGHG/aucomana): gluconeogenesis II (Methanobacterium thermoautotrophicum)
Organism: an organism or community that the file does not name
10 reactions and 20 genes.

1. phosphopyruvate hydratase
   2-phospho-D-glycerate <-> H2O + phosphoenolpyruvate  (cytosol)
   Genes: (CP000802_1_2914) or (CP000802_1_1646)

2. phosphoenolpyruvate carboxylase
   phosphoenolpyruvate + hydrogencarbonate -> phosphate + oxaloacetate  (cytosol)
   Genes: CP000802_1_4189

3. pyruvate kinase I
   H+ + phosphoenolpyruvate + ADP -> pyruvate + ATP  (cytosol)
   Genes: (CP000802_1_1749) or (CP000802_1_1941)

4. phosphoenolpyruvate synthase
   H2O + ATP + pyruvate <-> 2 H+ + phosphate + phosphoenolpyruvate + AMP  (cytosol)
   Genes: CP000802_1_1774

5. pyruvate oxidoreductase
   2 an oxidized ferredoxin [iron-sulfur] cluster + pyruvate + CoA <-> acetyl-CoA + CO2 + 2 a reduced ferredoxin [iron-sulfur] cluster + H+  (cytosol)
   Genes: CP000802_1_1097

6. 2,3-bisphosphoglycerate-independent phosphoglycerate mutase
   2-phospho-D-glycerate <-> 3-phospho-D-glycerate  (cytosol)
   Genes: (CP000802_1_0806) or (CP000802_1_3826) or (CP000802_1_4629)

7. fructose-bisphosphate aldolase
   β-D-fructose 1,6-bisphosphate <-> glycerone phosphate + D-glyceraldehyde 3-phosphate  (cytosol)
   Genes: (CP000802_1_2222) or (CP000802_1_2223) or (CP000802_1_3080) or (CP000802_1_1849)

8. triosephosphate isomerase
   D-glyceraldehyde 3-phosphate <-> glycerone phosphate  (cytosol)
   Genes: CP000802_1_4149

9. glucose-6-phosphate isomerase
   D-glucopyranose 6-phosphate <-> β-D-fructofuranose 6-phosphate  (cytosol)
   Genes: CP000802_1_4264

10. carbonic anhydrase
   hydrogencarbonate + H+ <-> CO2 + H2O  (cytosol)
   Genes: (CP000802_1_0404) or (CP000802_1_0130) or (CP000802_1_0039) or (CP000802_1_1305)